Histidine metabolism in Peptoniphilus obesi ph1
Subsystem of EMBL GEMs Peptoniphilus obesi ph1, a genome-scale metabolic model of Peptoniphilus obesi ph1. It holds 5 reactions and 6 genes.
The model file names no subsystems; reactions are grouped by the subsystem or pathway that their identifiers have in BiGG, VMH, KEGG or MetaCyc, so a group may be only a fragment of its pathway.

1. Histidase r (HISDr), EC 4.3.1.3
   L-Histidine => Ammonium + Urocanate  (cytosol)
   Genes: WP_019133176.1

2. Urocanase (URCN), EC 4.2.1.49
   H2O + Urocanate => 4-Imidazolone-5-propanoate  (cytosol)
   Genes: WP_019132324.1

3. Imidazolonepropionase (IZPN), EC 3.5.2.7
   H2O + 4-Imidazolone-5-propanoate => H+ + N-Formimidoyl-L-glutamate  (cytosol)
   Genes: WP_019132174.1 or WP_019133112.1

4. Formimidoylglutamase (FGLU), EC 3.5.3.8
   H+ + H2O + N-Formimidoyl-L-glutamate => L-Glutamate + Formamide  (cytosol)
   Genes: WP_019132303.1

5. Phosphoribosylpyrophosphate synthetase (PRPPS), EC 2.7.6.1
   ATP + Alpha-D-Ribose 5-phosphate <=> AMP + H+ + 5-Phospho-alpha-D-ribose 1-diphosphate  (cytosol)
   Genes: WP_019132875.1

Genes: WP_019132303.1, WP_019133176.1, WP_019132174.1, WP_019133112.1, WP_019132875.1, WP_019132324.1